KBase model GCF_000237145.1: Carbon fixation in photosynthetic organisms
Organism: Actinoplanes sp. SE50/110
3 reactions and 7 genes.
The model file names no subsystems; reactions are grouped by the subsystem or pathway that their identifiers have in BiGG, VMH, KEGG or MetaCyc, so a group may be only a fragment of its pathway.

1. Sedoheptulose 1,7-bisphosphate D-glyceraldehyde-3-phosphate-lyase (rxn01334_c0), EC 4.1.2.-, 4.1.2.13
   Sedoheptulose 1,7-bisphosphate <=> Glycerone-phosphate + D-Erythrose4-phosphate  (cytosol)
   Genes: ACPL_RS00530

2. D-Fructose 6-phosphate:D-glyceraldehyde-3-phosphate glycolaldehyde transferase (rxn00785_c0), EC 2.2.1.1
   D-fructose-6-phosphate + Glyceraldehyde3-phosphate <=> D-Xylulose5-phosphate + D-Erythrose4-phosphate  (cytosol)
   Genes: ACPL_RS08790 or (ACPL_RS36595 and ACPL_RS40460) or (ACPL_RS36600 and ACPL_RS40455)

3. D-fructose-6-phosphate D-erythrose-4-phosphate-lyase (adding phosphate; acetyl-phosphate-forming) (rxn00548_c0), EC 4.1.2.22
   Phosphate + D-fructose-6-phosphate => H2O + Acetylphosphate + D-Erythrose4-phosphate  (cytosol)
   Genes: ACPL_RS11620